Cysteine and methionine metabolism in Limosilactobacillus reuteri
Subsystem of Lactobacillus reuteri strain KLR1001 (Tjmoutinho/Lactobacillus), a genome-scale metabolic model of Limosilactobacillus reuteri. It holds 11 reactions and 11 genes.
The model file names no subsystems; reactions are grouped by the subsystem or pathway that their identifiers have in BiGG, VMH, KEGG or MetaCyc, so a group may be only a fragment of its pathway.

1. Methylthioadenosine methylthioribohydrolase (rxn01021_c), EC 3.2.2.16, 3.2.2.9
   H2O + 5-Methylthioadenosine <=> Adenine + 5-Methylthio-D-ribose  (cytosol)
   Genes: 1598_._292_._peg_._1827 and 1598_._292_._peg_._1827

2. S-Adenosyl-L-homocysteine homocysteinylribohydrolase (rxn00143_c), EC 3.2.2.9
   H2O + S-Adenosyl-homocysteine <=> Adenine + S-Ribosylhomocysteine  (cytosol)
   Genes: 1598_._292_._peg_._1827 and 1598_._292_._peg_._1827

3. 3-Mercaptolactate:NAD+ oxidoreductase (rxn02228_c), EC 1.1.1.27
   NAD + 3-Mercaptolactate <=> NADH + H+ + Mercaptopyruvate  (cytosol)
   Genes: 1598_._292_._peg_._106 or 1598_._292_._peg_._1103 or 1598_._292_._peg_._1189 or 1598_._292_._peg_._650

4. 2-keto-4-methylthiobutyrate transamination (rxn05108_c), EC 2.6.1.5, 2.6.1.57
   L-Glutamate + 4-methylthio 2-oxobutyrate <=> 2-Oxoglutarate + L-Methionine  (cytosol)
   Genes: 1598_._292_._peg_._821

5. S-Adenosyl-L-methionine:L-homocysteine S-methyltransferase (rxn00452_c), EC 2.1.1.10
   S-Adenosyl-L-methionine + Homocysteine <=> S-Adenosyl-homocysteine + L-Methionine + H+  (cytosol)
   Genes: 1598_._292_._peg_._1730

6. S-Adenosyl-L-homocysteine hydrolase (rxn00141_c), EC 3.3.1.1
   H2O + S-Adenosyl-homocysteine => Homocysteine + Adenosine  (cytosol)

7. ATP:L-methionine S-adenosyltransferase (rxn00126_c), EC 2.5.1.6
   H2O + ATP + L-Methionine => Phosphate + PPi + S-Adenosyl-L-methionine + H+  (cytosol)
   Genes: 1598_._292_._peg_._344

8. 5-Methyltetrahydrofolate:L-homocysteine S-methyltransferase (rxn00693_c), EC 2.1.1.13
   L-Methionine + Tetrahydrofolate => Homocysteine + 5-Methyltetrahydrofolate  (cytosol)

9. Succinyl-CoA:L-homoserine O-succinyltransferase (rxn01304_c), EC 2.3.1.46
   Succinyl-CoA + L-Homoserine => CoA + O-Succinyl-L-homoserine  (cytosol)
   Genes: 1598_._292_._peg_._91

10. O3-acetyl-L-serine:hydrogen-sulfide 2-amino-2-carboxyethyltransferase (rxn00649_c), EC 2.5.1.47, 2.5.1.65
   H2S + O-Acetyl-L-serine => Acetate + L-Cysteine  (cytosol)
   Genes: 1598_._292_._peg_._90

11. L-Cysteine hydrogen-sulfide-lyase (deaminating; pyruvate-forming) (rxn00566_c), EC 4.1.99.1, 4.4.1.1, 4.4.1.28
   H2O + L-Cysteine => NH3 + Pyruvate + H+ + H2S  (cytosol)
   Genes: 1598_._292_._peg_._878

Genes: 1598_._292_._peg_._1827, 1598_._292_._peg_._1730, 1598_._292_._peg_._90, 1598_._292_._peg_._878, 1598_._292_._peg_._344, 1598_._292_._peg_._106, 1598_._292_._peg_._1103, 1598_._292_._peg_._1189, 1598_._292_._peg_._650, 1598_._292_._peg_._821, 1598_._292_._peg_._91